GCA_000018045.1 (dienerlab/2026_strain_course): aromatic biogenic amine degradation (bacteria)
Organism: an organism or community that the file does not name
42 reactions and 11 genes.

1. 2,5-dioxopentanoate:NADP+ 5-oxidoreductase, EC 1.2.1.3
   H2O + NADP + 2,5-Dioxopentanoate ⇌ 2 H+ + NADPH + 2-Oxoglutarate  (cytosol)
   Genes: CP000822_1_1101 or CP000822_1_1206 or CP000822_1_1231 or CP000822_1_1289 or CP000822_1_2136 or CP000822_1_3325 or CP000822_1_3338 or CP000822_1_3857 or CP000822_1_4186
   KEGG R00264; MetaNetX MNXR106443

2. Acetaldehyde:NAD+ oxidoreductase, EC 1.2.1.3
   H2O + NAD + Acetaldehyde → 2 H+ + NADH + Acetate  (cytosol)
   Genes: CP000822_1_1101 or CP000822_1_1206 or CP000822_1_1231 or CP000822_1_1289 or CP000822_1_2136 or CP000822_1_3325 or CP000822_1_3338 or CP000822_1_3857 or CP000822_1_4186
   KEGG R00710; MetaNetX MNXR95749

3. 3-aminopropanal:NAD+ oxidoreductase, EC 1.2.1.3
   2 H+ + NADH + beta-Alanine ⇌ H2O + NAD + 3-Aminopropanal  (cytosol)
   Genes: CP000822_1_1101 or CP000822_1_1206 or CP000822_1_1231 or CP000822_1_1289 or CP000822_1_2136 or CP000822_1_3325 or CP000822_1_3338 or CP000822_1_3857 or CP000822_1_4186
   KEGG R00904; MetaNetX MNXR95748

4. D-Glyceraldehyde:NAD+ oxidoreductase, EC 1.2.1.3
   H2O + NAD + D-Glyceraldehyde → 2 H+ + NADH + Glycerate  (cytosol)
   Genes: CP000822_1_1101 or CP000822_1_1206 or CP000822_1_1231 or CP000822_1_1289 or CP000822_1_2136 or CP000822_1_3325 or CP000822_1_3338 or CP000822_1_3857 or CP000822_1_4186
   KEGG R01752; MetaNetX MNXR100310

5. 4-Aminobutyraldehyde:NAD+ oxidoreductase, EC 1.2.1.3
   H2O + NADP + 4-Aminobutanal → 2 H+ + NADPH + GABA  (cytosol)
   Genes: CP000822_1_1101 or CP000822_1_1206 or CP000822_1_1231 or CP000822_1_1289 or CP000822_1_2136 or CP000822_1_3325 or CP000822_1_3338 or CP000822_1_3857 or CP000822_1_4186
   KEGG R01986; MetaNetX MNXR94991

6. Tryptamine:oxygen oxidoreductase(deaminating)(flavin-containing), EC 1.4.3.4
   H2O + O2 + Tryptamine → H2O2 + NH3 + Indoleacetaldehyde  (cytosol)
   Genes: CP000822_1_417 or CP000822_1_627
   KEGG R02173; MetaNetX MNXR104952

7. Indole-3-acetaldehyde:NAD+ oxidoreductase, EC 1.2.1.3
   H2O + NAD + Indoleacetaldehyde ⇌ 2 H+ + NADH + Indoleacetate  (cytosol)
   Genes: CP000822_1_1101 or CP000822_1_1206 or CP000822_1_1231 or CP000822_1_1289 or CP000822_1_2136 or CP000822_1_3325 or CP000822_1_3338 or CP000822_1_3857 or CP000822_1_4186
   KEGG R02678; MetaNetX MNXR95744

8. Tyramine:oxygen oxidoreductase(deaminating)(flavin-containing), EC 1.4.3.4
   H2O + O2 + Tyramine → H2O2 + NH3 + 4-Hydroxyphenylacetaldehyde  (cytosol)
   Genes: CP000822_1_417 or CP000822_1_627
   KEGG R02382; MetaNetX MNXR104996

9. 4-Hydroxyphenylacetaldehyde:NAD+ oxidoreductase, EC 1.2.1.29
   H2O + NAD + 4-Hydroxyphenylacetaldehyde ⇌ 2 H+ + NADH + 4-Hydroxyphenylacetate  (cytosol)
   Genes: CP000822_1_1206 or CP000822_1_1231 or CP000822_1_1289 or CP000822_1_2136 or CP000822_1_3338 or CP000822_1_3857
   MetaNetX MNXR95004

10. Aminoacetone:oxygen oxidoreductase(deaminating)(flavin-containing), EC 1.4.3.4
   H2O + O2 + Aminoacetone → H2O2 + NH3 + 2-Oxopropanal  (cytosol)
   Genes: CP000822_1_417 or CP000822_1_627
   KEGG R02529; MetaNetX MNXR95149

11. 4-[(1R)-2-Amino-1-hydroxyethyl]-1,2-benzenediol:oxygen oxidoreductase(deaminating)(flavin-containing), EC 1.4.3.4
   H2O + O2 + Arterenol → H2O2 + NH3 + 3,4-Dihydroxymandelaldehyde  (cytosol)
   Genes: CP000822_1_417 or CP000822_1_627
   KEGG R02532; MetaNetX MNXR94988

12. 3,4-Dihydroxymandelaldehyde:NAD+ oxidoreductase, EC 1.2.1.3
   H2O + NAD + 3,4-Dihydroxymandelaldehyde ⇌ 2 H+ + NADH + Dihydroxymandelic acid  (cytosol)
   Genes: CP000822_1_1101 or CP000822_1_1206 or CP000822_1_1231 or CP000822_1_1289 or CP000822_1_2136 or CP000822_1_3325 or CP000822_1_3338 or CP000822_1_3857 or CP000822_1_4186
   KEGG R04882; MetaNetX MNXR109188

13. 4-aminobutanal:NAD+ 1-oxidoreductase, EC 1.2.1.3
   H2O + NAD + 4-Aminobutanal → 2 H+ + NADH + GABA  (cytosol)
   Genes: CP000822_1_1101 or CP000822_1_1206 or CP000822_1_1231 or CP000822_1_1289 or CP000822_1_2136 or CP000822_1_3325 or CP000822_1_3338 or CP000822_1_3857 or CP000822_1_4186
   KEGG R02549; MetaNetX MNXR95191

14. Phenethylamine:oxygen oxidoreductase (deaminating), EC 1.4.3.4
   H2O + O2 + Phenethylamine → H2O2 + NH3 + alpha-Tolualdehyde  (cytosol)
   Genes: CP000822_1_417 or CP000822_1_627
   KEGG R02613; MetaNetX MNXR102461

15. 5-Hydroxytryptamine:oxygen oxidoreductase(deaminating)(flavin-containing), EC 1.4.3.4
   H2O + O2 + Serotonin → H2O2 + NH3 + 5-Hydroxyindoleacetaldehyde  (cytosol)
   Genes: CP000822_1_417 or CP000822_1_627
   KEGG R02908; MetaNetX MNXR95082

16. 5-Hydroxyindoleacetaldehyde:NAD+ oxidoreductase, EC 1.2.1.3
   H2O + NAD + 5-Hydroxyindoleacetaldehyde ⇌ 2 H+ + NADH + 5-Hydroxyindoleacetate  (cytosol)
   Genes: CP000822_1_1101 or CP000822_1_1206 or CP000822_1_1231 or CP000822_1_1289 or CP000822_1_2136 or CP000822_1_3325 or CP000822_1_3338 or CP000822_1_3857 or CP000822_1_4186
   KEGG R04903; MetaNetX MNXR109205

17. 4-[(1R)-1-Hydroxy-2-(methylamino)ethyl]-1,2-benzenediol:oxygen oxidoreductase(deaminating)(flavin-containing), EC 1.4.3.4
   H2O + O2 + L-Adrenaline → H2O2 + 3,4-Dihydroxymandelaldehyde + Methanamine  (cytosol)
   Genes: CP000822_1_417 or CP000822_1_627
   KEGG R02919; MetaNetX MNXR107825

18. 2-Propyn-1-al:NAD+ oxidoreductase, EC 1.2.1.3
   H2O + NAD + 2-Propyn-1-al ⇌ 2 H+ + NADH + Propynoate  (cytosol)
   Genes: CP000822_1_1101 or CP000822_1_1206 or CP000822_1_1231 or CP000822_1_1289 or CP000822_1_2136 or CP000822_1_3325 or CP000822_1_3338 or CP000822_1_3857 or CP000822_1_4186
   KEGG R02940; MetaNetX MNXR107839

19. D-Glucuronolactone:NAD+ oxidoreductase, EC 1.2.1.3
   2 H2O + NAD + Glucurone → 3 H+ + NADH + D-Glucarate  (cytosol)
   Genes: CP000822_1_1101 or CP000822_1_1206 or CP000822_1_1231 or CP000822_1_1289 or CP000822_1_2136 or CP000822_1_3325 or CP000822_1_3338 or CP000822_1_3857 or CP000822_1_4186
   KEGG R02957; MetaNetX MNXR95753

20. 4-Trimethylammoniobutanal:NAD+ 1-oxidoreductase, EC 1.2.1.3
   H2O + NAD + 4-Trimethylammoniobutanal ⇌ 2 H+ + NADH + gamma-butyrobetaine  (cytosol)
   Genes: CP000822_1_1101 or CP000822_1_1206 or CP000822_1_1231 or CP000822_1_1289 or CP000822_1_2136 or CP000822_1_3325 or CP000822_1_3338 or CP000822_1_3857 or CP000822_1_4186
   KEGG R03283; MetaNetX MNXR108074

21. (S)-Methylmalonate semialdehyde:NAD+ oxidoreductase, EC 1.2.1.3
   H2O + NAD + 3-Oxo-2-methylpropanoate ⇌ 2 H+ + NADH + Methylmalonate  (cytosol)
   Genes: CP000822_1_1101 or CP000822_1_1206 or CP000822_1_1231 or CP000822_1_1289 or CP000822_1_2136 or CP000822_1_3325 or CP000822_1_3338 or CP000822_1_3857 or CP000822_1_4186

22. N-Acetylputrescine:oxygen oxidoreductase(deaminating)(flavin-containing), EC 1.4.3.4
   H2O + O2 + N-Acetylputrescine → H2O2 + NH3 + N4-Acetylaminobutanal  (cytosol)
   Genes: CP000822_1_417 or CP000822_1_627
   KEGG R04025; MetaNetX MNXR95900

23. N4-Acetylaminobutanal:NAD+ oxidoreductase, EC 1.2.1.3
   H2O + NAD + N4-Acetylaminobutanal ⇌ 2 H+ + NADH + 4-Acetamidobutanoate  (cytosol)
   Genes: CP000822_1_1101 or CP000822_1_1206 or CP000822_1_1231 or CP000822_1_1289 or CP000822_1_2136 or CP000822_1_3325 or CP000822_1_3338 or CP000822_1_3857 or CP000822_1_4186
   KEGG R05050; MetaNetX MNXR101805

24. Imidazole acetaldehyde:NAD+ oxidoreductase, EC 1.2.1.3
   H2O + NAD + Imidazole acetaldehyde ⇌ 2 H+ + NADH + 4-Imidazoleacetate  (cytosol)
   Genes: CP000822_1_1101 or CP000822_1_1206 or CP000822_1_1231 or CP000822_1_1289 or CP000822_1_2136 or CP000822_1_3325 or CP000822_1_3338 or CP000822_1_3857 or CP000822_1_4186
   KEGG R04065; MetaNetX MNXR95745

25. 4-(2-Aminoethyl)-1,2-benzenediol:oxygen oxidoreductase(deaminating)(flavin-containing), EC 1.4.3.4
   H2O + O2 + Dopamine → H2O2 + NH3 + Protocatechuatealdehyde  (cytosol)
   Genes: CP000822_1_417 or CP000822_1_627
   KEGG R04300; MetaNetX MNXR94989

26. 3,4-Dihydroxyphenylacetaldehyde:NAD+ oxidoreductase, EC 1.2.1.3
   H2O + NAD + Protocatechuatealdehyde ⇌ 2 H+ + NADH + Homoprotocatechuate  (cytosol)
   Genes: CP000822_1_1101 or CP000822_1_1206 or CP000822_1_1231 or CP000822_1_1289 or CP000822_1_2136 or CP000822_1_3325 or CP000822_1_3338 or CP000822_1_3857 or CP000822_1_4186
   KEGG R03300; MetaNetX MNXR94831

27. 3alpha,7alpha-Dihydroxy-5beta-cholestan-26-al:NAD+ oxidoreductase, EC 1.2.1.3
   H2O + NAD + 3alpha,7alpha-Dihydroxy-5beta-cholestan-26-al ⇌ 2 H+ + NADH + 3alpha,7alpha-Dihydroxy-5beta-cholestanate  (cytosol)
   Genes: CP000822_1_1101 or CP000822_1_1206 or CP000822_1_1231 or CP000822_1_1289 or CP000822_1_2136 or CP000822_1_3325 or CP000822_1_3338 or CP000822_1_3857 or CP000822_1_4186
   KEGG R04506; MetaNetX MNXR108934

28. N-Methylhistamine:oxygen oxidoreductase (deaminating) (copper-containing), EC 1.4.3.4
   H2O + O2 + 3-Methylhistamine → H2O2 + NH3 + Methylimidazoleacetaldehyde  (cytosol)
   Genes: CP000822_1_417 or CP000822_1_627
   KEGG R04674; MetaNetX MNXR109037

29. 3-Methoxytyramine:oxygen oxidoreductase (deaminating) (copper-containing), EC 1.4.3.4
   H2O + O2 + 3-Methoxytyramine → H2O2 + NH3 + 3-Methoxy-4-hydroxyphenylacetaldehyde  (cytosol)
   Genes: CP000822_1_417 or CP000822_1_627
   KEGG R04890; MetaNetX MNXR94931

30. L-Normetanephrine:oxygen oxidoreductase (deaminating) (copper-containing), EC 1.4.3.4
   H2O + O2 + L-Normetanephrine → H2O2 + NH3 + 3-Methoxy-4-hydroxyphenylglycolaldehyde  (cytosol)
   Genes: CP000822_1_417 or CP000822_1_627
   KEGG R04893; MetaNetX MNXR109198

31. 3-Methoxy-4-hydroxyphenylglycolaldehyde:NAD+ oxidoreductase, EC 1.2.1.3
   H2O + NAD + 3-Methoxy-4-hydroxyphenylglycolaldehyde ⇌ 2 H+ + NADH + Vanillylmandelic acid  (cytosol)
   Genes: CP000822_1_1101 or CP000822_1_1206 or CP000822_1_1231 or CP000822_1_1289 or CP000822_1_2136 or CP000822_1_3325 or CP000822_1_3338 or CP000822_1_3857 or CP000822_1_4186
   KEGG R04891; MetaNetX MNXR109196

32. L-Metanephrine:oxygen oxidoreductase (deaminating) (flavin-containing), EC 1.4.3.4
   H2O + O2 + L-Metanephrine → H2O2 + Methanamine + 3-Methoxy-4-hydroxyphenylglycolaldehyde  (cytosol)
   Genes: CP000822_1_417 or CP000822_1_627
   KEGG R04894; MetaNetX MNXR109199

33. 3-Hydroxykynurenamine:oxygen oxidoreductase(deaminating)(flavin-containing), EC 1.4.3.4
   O2 + 3-Hydroxykynurenamine → H2O2 + NH3 + Quinoline-4,8-diol  (cytosol)
   Genes: CP000822_1_417 or CP000822_1_627
   KEGG R04907; MetaNetX MNXR94907

34. 5-Hydroxykynurenamine:oxygen oxidoreductase(deaminating)(flavin-containing), EC 1.4.3.4
   O2 + 5-Hydroxykynurenamine → H2O2 + NH3 + Quinoline-4,6-diol  (cytosol)
   Genes: CP000822_1_417 or CP000822_1_627

35. Chloroacetaldehyde:NAD+ oxidoreductase, EC 1.2.1.4
   H2O + NAD + 2-Chloroethanal ⇌ 2 H+ + NADH + Chloroacetic acid  (cytosol)
   Genes: CP000822_1_1101 or CP000822_1_1206 or CP000822_1_1231 or CP000822_1_1289 or CP000822_1_2136 or CP000822_1_3338 or CP000822_1_3857 or CP000822_1_4186
   KEGG R05286; MetaNetX MNXR109457

36. Aldehyde:NAD+ oxidoreductase, EC 1.2.1.3
   H2O + NAD + Perillaldehyde ⇌ 2 H+ + NADH + Perillic acid  (cytosol)
   Genes: CP000822_1_1101 or CP000822_1_1206 or CP000822_1_1231 or CP000822_1_1289 or CP000822_1_2136 or CP000822_1_3325 or CP000822_1_3338 or CP000822_1_3857 or CP000822_1_4186
   KEGG R06366; MetaNetX MNXR110183

37. 1-octanal dehydrogenase (NAD+), EC 1.2.1.3
   H2O + NAD + octanal ⇌ 2 H+ + NADH + octanoate  (cytosol)
   Genes: CP000822_1_1101 or CP000822_1_1206 or CP000822_1_1231 or CP000822_1_1289 or CP000822_1_2136 or CP000822_1_3325 or CP000822_1_3338 or CP000822_1_3857 or CP000822_1_4186
   MetaNetX MNXR95760

38. fatty aldehyde dehydrogenase, EC 1.2.1.3
   H2O + NAD + 1-Octanal ⇌ 2 H+ + NADH + octanoate  (cytosol)
   Genes: CP000822_1_1101 or CP000822_1_1206 or CP000822_1_1231 or CP000822_1_1289 or CP000822_1_2136 or CP000822_1_3325 or CP000822_1_3338 or CP000822_1_3857 or CP000822_1_4186

39. didemethylcitalopram:oxygen oxidoreductase(deaminating)(flavin-containing), EC 1.4.3.4
   H2O + O2 + Didemethylcitalopram → H2O2 + NH3 + Citalopram aldehyde  (cytosol)
   Genes: CP000822_1_417 or CP000822_1_627
   KEGG R08348; MetaNetX MNXR97217

40. Citalopram:oxygen oxidoreductase(deaminating)(flavin-containing), EC 1.4.3.4
   H2O + O2 + Citalopram → H2O2 + Citalopram aldehyde + (CH3)2NH  (cytosol)
   Genes: CP000822_1_417 or CP000822_1_627
   KEGG R08346; MetaNetX MNXR111897

41. Demethylcitalopram:oxygen oxidoreductase(deaminating)(flavin-containing), EC 1.4.3.4
   H2O + O2 + Demethylcitalopram → H2O2 + Methanamine + Citalopram aldehyde  (cytosol)
   Genes: CP000822_1_417 or CP000822_1_627
   KEGG R08347; MetaNetX MNXR111898

42. 3-Butyn-1-al:NAD+ oxidoreductase, EC 1.2.1.3
   H2O + NAD + 3-Butyn-1-al ⇌ 2 H+ + NADH + 3-Butynoate  (cytosol)
   Genes: CP000822_1_1101 or CP000822_1_1206 or CP000822_1_1231 or CP000822_1_1289 or CP000822_1_2136 or CP000822_1_3325 or CP000822_1_3338 or CP000822_1_3857 or CP000822_1_4186